# De Novo Triacylglycerol Biosynthesis TG(i-24:0/i-20:0/17:0) (PW151704)

Organism: Mus musculus
Category: Metabolic
Propagated by homology from PW044115

## Summary
A triglyceride (TG, triacylglycerol, TAG, or triacylglyceride) is an ester derived from glycerol and three fatty acids. Triglycerides are the main constituents of body fat in humans and other animals, as well as vegetable fat. They are also present in the blood to enable the bidirectional transference of adipose fat and blood glucose from the liver, and are a major component of human skin oils. (Wikipedia) De novo biosynthesis of triglycerides is also known as the phosphatidic acid pathway, and it is mainly associated with the liver and adipose tissue. All membrane-localized enzymes are coloured dark green in the image. First, dihydroxyacetone phosphate (or glycerone phosphate) from glycolysis is used by the cytosolic enzyme glycerol-3-phosphate dehydrogenase [NAD(+)] to synthesize sn-glycerol 3-phosphate. Second, the mitochondrial outer membrane enzyme glycerol-3-phosphate acyltransferase esterifies an acyl-group to the sn-1 position of sn-glycerol 3-phosphate to form 1-acyl-sn-glycerol 3-phosphate (lysophosphatidic acid or LPA). The next three steps are localized to the endoplasmic reticulum membrane. The enzyme 1-acyl-sn-glycerol-3-phosphate acyltransferase converts LPA into phosphatidic acid (1,2-diacyl-sn-glycerol 3-phosphate) by esterifying an acyl-group to the sn-2 position of the glycerol backbone. Next, magnesium-dependent phosphatidate phosphatase catalyzes the conversion of phosphatidic acid into diacylglycerol. Last, the enzyme diacylglycerol O-acyltransferase synthesizes triacylglycerol from diacylglycerol and a fatty acyl-CoA.

## Reactions among these elements
1. Dihydroxyacetone phosphate + NADH => Glycerol 3-phosphate + NAD; catalysed by Glycerol-3-phosphate dehydrogenase [NAD(+)], cytoplasmic (Gpd1)
2. Isotetracosanoyl-CoA + Glycerol 3-phosphate => Coenzyme A + LysoPA(i-24:0/0:0); catalysed by Glycerol-3-phosphate acyltransferase (Gpam)
3. LysoPA(i-24:0/0:0) + Isoeicosanoyl-CoA => Coenzyme A + PA(i-24:0/i-20:0); catalysed by 1-Acyl-sn-glycerol-3-phosphate acyltransferase
4. PA(i-24:0/i-20:0) + Water => DG(i-24:0/i-20:0/0:0) + Phosphate; catalysed by Phosphatidate phosphatase
5. DG(i-24:0/i-20:0/0:0) + Heptadecanoyl-CoA => TG(i-24:0/i-20:0/17:0) + Coenzyme A; catalysed by Diacylglycerol O-acyltransferase

## Proteins
Glycerol-3-phosphate dehydrogenase [NAD(+)], cytoplasmic (Gpd1, P13707)

## Metabolites
Coenzyme A; DG(i-24:0/i-20:0/0:0); Dihydroxyacetone phosphate; Glycerol 3-phosphate; Heptadecanoyl-CoA; Hydrogen Ion; Isoeicosanoyl-CoA; Isotetracosanoyl-CoA; LysoPA(i-24:0/0:0); NAD; NADH; PA(i-24:0/i-20:0); Phosphate; TG(i-24:0/i-20:0/17:0); Water